Tryptophan metabolism in Synechocystis sp. PCC 6803
Subsystem of Path2Models BMID000000142694, a genome-scale metabolic model of Synechocystis sp. PCC 6803. It holds 13 reactions and 8 genes.
The model assigns no subsystems; reactions are grouped by the KEGG pathway of their KEGG reaction, so a group may be only a fragment of its pathway. Arrows are two-way because the pipeline did not curate directions.

1. Acetyl-CoA:acetyl-CoA C-acetyltransferase (MNXR341_i), EC 2.3.1.16, 2.3.1.9
   CoA + acetoacetyl-CoA(4-) ⇌ 2 acetyl-CoA(4-)  (intracellular)
   Genes: MYO_113180

2. N-Formylanthranilate amidohydrolase (MNXR9861_i), EC 3.5.1.9
   H2O + N-formylanthranilate ⇌ H(+) + anthranilate + formate  (intracellular)
   Genes: MYO_114960

3. N-Formyl-L-kynurenine amidohydrolase (MNXR2258_i), EC 3.5.1.9
   H(+) + L-kynurenine zwitterion + formate ⇌ N-formyl-L-kynurenine zwitterion + H2O  (intracellular)
   Genes: MYO_114960

4. Aryl-formylamine amidohydrolase (MNXR9863_i), EC 3.5.1.9
   H2O + 5-hydroxy-N-formylkynurenine ⇌ H(+) + 5-hydroxy-L-kynurenine + formate  (intracellular)
   Genes: MYO_114960

5. Indole-3-acetamide amidohydrolase (MNXR55042_i), EC 3.5.1.4
   H2O + indole-3-acetamide ⇌ NH4(+) + indole-3-acetate  (intracellular)
   Genes: MYO_125870 or MetaCyc_GJOT_2489_MONOMER

6. 3-Indoleacetonitrile aminohydrolase (MNXR3912_i), EC 3.5.5.1
   H(+) + indole-3-acetonitrile + 2 H2O ⇌ H(+) + NH4(+) + indole-3-acetate  (intracellular)
   Genes: MetaCyc_GJOT_2800_MONOMER

7. 5-Hydroxykynurenamine:oxygen oxidoreductase(deaminating)(flavin-containing) (MNXR280_i), EC 1.4.3.4
   H2O + 5-hydroxykynurenamine + dioxygen ⇌ NH4(+) + H2O + hydrogen peroxide + quinoline-4,6-diol  (intracellular)
   Genes: MYO_121970

8. 3-Hydroxykynurenamine:oxygen oxidoreductase(deaminating)(flavin-containing) (MNXR54910_i), EC 1.4.3.4
   dioxygen + 3-Hydroxykynurenamine ⇌ NH4(+) + hydrogen peroxide + quinoline-4,8-diol  (intracellular)
   Genes: MYO_121970

9. 5-Hydroxytryptamine:oxygen oxidoreductase(deaminating)(flavin-containing) (MNXR276_i), EC 1.4.3.21, 1.4.3.22, 1.4.3.4
   H(+) + H2O + serotonin + dioxygen ⇌ H(+) + (5-hydroxyindol-3-yl)acetaldehyde + NH4(+) + hydrogen peroxide  (intracellular)
   Genes: MYO_121970

10. Tryptamine:oxygen oxidoreductase(deaminating) (MNXR5148_i), EC 1.4.3.21, 1.4.3.22, 1.4.3.4
   H(+) + H2O + dioxygen + tryptaminium ⇌ H(+) + NH4(+) + hydrogen peroxide + indole-3-acetaldehyde  (intracellular)
   Genes: MYO_121970

11. indole-3-ethanol:NADP+ oxidoreductase (MNXR6875_i), EC 1.1.1.-, 1.1.1.191, 1.1.1.2
   H(+) + indole-3-acetaldehyde + NADPH ⇌ tryptophol + NADP(+)  (intracellular)
   Genes: MetaCyc_GJOT_1851_MONOMER

12. R02670 (MNXR46091_i), EC 1.11.1.21, 1.11.1.6
   2 H(+) + 2 hydrogen peroxide + 2 superoxide + Cinnavalininate ⇌ 2 3-hydroxyanthranilate + 4 dioxygen  (intracellular)
   Genes: MYO_114110

13. R04293 (MNXR4558_i)
   H2O + quinolinate(2-) ⇌ cis,cis-2-amino-3-(3-oxoprop-1-enyl)but-2-enedioate  (intracellular)

Genes: MYO_113180, MYO_121970, MYO_114960, MYO_125870, MetaCyc_GJOT_2489_MONOMER, MYO_114110, MetaCyc_GJOT_1851_MONOMER, MetaCyc_GJOT_2800_MONOMER